KBase model GCF_000242335.1: Exchange and demand reactions
Organism: Prevotella dentalis DSM 3688
48 reactions.

Boundary reactions, extracellular space, leaves the system: CO2; Deoxyuridine; Vitamin B12r; Guanosine; Deoxycytidine; L-Lysine; Dulcose; Hg2+; Cytidine; Deoxyadenosine; XAN; Glucuronate; HYXN; Adenosine; L-Rhamnose; Deoxyinosine; Uracil; Deoxyguanosine; Uridine; Xylose; Thymidine; Cd2+; Cbl; Inosine; D-Galacturonate; chromate; Vitamin B12; Pb.

Boundary reactions, extracellular space, both ways: Fe2+; Co2+; Mg; Cl-; Zn2+; Mn2+; fe3; D-Glucose; NH3; Na+; Phosphate; Ca2+; K+; O2; H+; H2O; Cu2+; Sulfate.

Boundary reactions, cytosol, leaves the system: glycogen(n-1); Biomass.